Th2_Cell_SpecificModel (HelikarLab/COMO): Histidine metabolism
Organism: Homo sapiens
4 reactions.

- S-Adenosyl-L-Methionine + L-Histidine <=> 3-Methylhistidine + S-Adenosyl-L-Homocysteine + H+ in the cytoplasm. Formation of Methyl-Histidine (EC 2.1.1.-), no gene assigned. smiley solution for gap filling. One proton added to product side for mass and charge balancing.
- 4-Aminobutanoate + ATP + L-Histidine => AMP + H+ + Homocarnosine + Diphosphate in the cytoplasm. Formation of Homocarnosine (EC 6.3.2.11), no gene assigned. smiley solution for gap filling. One proton added to product side for mass and charge balancing.
- S-[2-Carboxy-1-(1 H-Imidazol-4-Yl)Ethyl]-L-Cysteine + Acetyl Coenzyme A => N-Acetyl-S-[2-Carboxy-1-(1 H-Imidazol-4-Yl)Ethyl]-L-Cysteine + CoA + H+ in the cytoplasm. RE3629 (EC 3.1.2.2), no gene assigned.
- N-Acetyl-S-[2-Carboxy-1-(1 H-Imidazol-4-Yl)Ethyl]-L-Cysteine + H2O <=> S-[2-Carboxy-1-(1 H-Imidazol-4-Yl)Ethyl]-L-Cysteine + Acetate in the cytoplasm. RE3630C (EC 3.1.2.2), no gene assigned.